# Valine, leucine and isoleucine biosynthesis - Streptococcus mutans UA159 (serotype c)
KEGG pathway smu00290
Organism: Streptococcus mutans UA159 (serotype c) (Prokaryotes > Bacteria > Bacilli > Streptococcus)
Genes are placed on KEGG's reference pathway by orthology. The organism may not use every step.
Class: Metabolism > Amino acid metabolism

Valine/isoleucine biosynthesis, pyruvate => valine / 2-oxobutanoate => isoleucine (module M00019, complete in this genome)
(1) Pyruvate => (S)-2-Acetolactate. (S)-2-Acetolactate + CO2 <=> 2 Pyruvate (R00226, EC 2.2.1.6). Catalysed by acetolactate synthase I/II/III large subunit: alsS (SMU_1452), ilvB (SMU_231); acetolactate synthase I/III small subunit: ilvH (SMU_232).
(2) (S)-2-Acetolactate <=> 3-Hydroxy-3-methyl-2-oxobutanoic acid (R05071, EC 1.1.1.86). Catalysed by ketol-acid reductoisomerase: ilvC (SMU_233).
(3) 3-Hydroxy-3-methyl-2-oxobutanoic acid <=> (R)-2,3-Dihydroxy-3-methylbutanoate. (R)-2,3-Dihydroxy-3-methylbutanoate + NADP+ <=> 3-Hydroxy-3-methyl-2-oxobutanoic acid + NADPH + H+ (R04440, EC 1.1.1.86). Catalysed by ketol-acid reductoisomerase: ilvC.
- Alternative to steps 2-3: (S)-2-Acetolactate => (R)-2,3-Dihydroxy-3-methylbutanoate. (R)-2,3-Dihydroxy-3-methylbutanoate + NADP+ <=> (S)-2-Acetolactate + NADPH + H+ (R04439, EC 1.1.1.86). Catalysed by ketol-acid reductoisomerase: ilvC.
(4) (R)-2,3-Dihydroxy-3-methylbutanoate => 3-Methyl-2-oxobutanoic acid. (R)-2,3-Dihydroxy-3-methylbutanoate <=> 3-Methyl-2-oxobutanoic acid + H2O (R04441, EC 4.2.1.9). Catalysed by dihydroxy-acid dehydratase: SMU_2128.
(5) 3-Methyl-2-oxobutanoic acid => L-Valine. L-Valine + 2-Oxoglutarate <=> 3-Methyl-2-oxobutanoic acid + L-Glutamate (R01214, EC 2.6.1.42). Catalysed by branched-chain amino acid aminotransferase: ilvE (SMU_1203).
(6) New starting compound: 2-Oxobutanoate => (S)-2-Aceto-2-hydroxybutanoate. Pyruvate + 2-Oxobutanoate <=> (S)-2-Aceto-2-hydroxybutanoate + CO2 (R08648, EC 2.2.1.6). Catalysed by acetolactate synthase I/II/III large subunit: alsS, ilvB; acetolactate synthase I/III small subunit: ilvH.
(7) (S)-2-Aceto-2-hydroxybutanoate <=> (R)-3-Hydroxy-3-methyl-2-oxopentanoate (R05069, EC 1.1.1.86). Catalysed by ketol-acid reductoisomerase: ilvC.
(8) (R)-3-Hydroxy-3-methyl-2-oxopentanoate <=> (R)-2,3-Dihydroxy-3-methylpentanoate. (R)-2,3-Dihydroxy-3-methylpentanoate + NADP+ <=> (R)-3-Hydroxy-3-methyl-2-oxopentanoate + NADPH + H+ (R05068, EC 1.1.1.86). Catalysed by ketol-acid reductoisomerase: ilvC.
(9) (R)-2,3-Dihydroxy-3-methylpentanoate => (S)-3-Methyl-2-oxopentanoic acid. (R)-2,3-Dihydroxy-3-methylpentanoate <=> (S)-3-Methyl-2-oxopentanoic acid + H2O (R05070, EC 4.2.1.9). Catalysed by dihydroxy-acid dehydratase: SMU_2128.
(10) (S)-3-Methyl-2-oxopentanoic acid => L-Isoleucine. L-Isoleucine + 2-Oxoglutarate <=> (S)-3-Methyl-2-oxopentanoic acid + L-Glutamate (R02199, EC 2.6.1.42). Catalysed by branched-chain amino acid aminotransferase: ilvE.

Leucine biosynthesis, 2-oxoisovalerate => 2-oxoisocaproate (module M00432, complete in this genome)
(1) 3-Methyl-2-oxobutanoic acid + Acetyl-CoA => alpha-Isopropylmalate. alpha-Isopropylmalate + CoA <=> Acetyl-CoA + 3-Methyl-2-oxobutanoic acid + H2O (R01213, EC 2.3.3.13). Catalysed by 2-isopropylmalate synthase: leuA (SMU_1384).
(2) alpha-Isopropylmalate <=> (2R,3S)-3-Isopropylmalate. alpha-Isopropylmalate <=> 2-Isopropylmaleate + H2O (R03968, EC 4.2.1.33). Catalysed by 3-isopropylmalate/(R)-2-methylmalate dehydratase large subunit: leuC (SMU_1382); 3-isopropylmalate/(R)-2-methylmalate dehydratase small subunit: leuD (SMU_1381). Then: (2R,3S)-3-Isopropylmalate <=> 2-Isopropylmaleate + H2O (R04001, EC 4.2.1.33). Catalysed by 3-isopropylmalate/(R)-2-methylmalate dehydratase large subunit: leuC; 3-isopropylmalate/(R)-2-methylmalate dehydratase small subunit: leuD.
(3) (2R,3S)-3-Isopropylmalate => 4-Methyl-2-oxopentanoate. (2R,3S)-3-Isopropylmalate + NAD+ <=> (2S)-2-Isopropyl-3-oxosuccinate + NADH + H+ (R04426, EC 1.1.1.85). Catalysed by 3-isopropylmalate dehydrogenase: leuB (SMU_1383). Then: 4-Methyl-2-oxopentanoate + CO2 <=> (2S)-2-Isopropyl-3-oxosuccinate (R01652). Non-enzymatic.

Isoleucine biosynthesis, pyruvate => 2-oxobutanoate (module M00535, partly present)
(1) Pyruvate => (R)-2-Methylmalate. Reaction R07399. No gene is listed for this step.
(2) (R)-2-Methylmalate => 2-Methylmaleate. (R)-2-Methylmalate <=> 2-Methylmaleate + H2O (R03896, EC 4.2.1.35). Catalysed by 3-isopropylmalate/(R)-2-methylmalate dehydratase large subunit: leuC; 3-isopropylmalate/(R)-2-methylmalate dehydratase small subunit: leuD.
(3) 2-Methylmaleate => D-erythro-3-Methylmalate. 2-Methylmaleate + H2O <=> D-erythro-3-Methylmalate (R03898, EC 4.2.1.35). Catalysed by 3-isopropylmalate/(R)-2-methylmalate dehydratase large subunit: leuC; 3-isopropylmalate/(R)-2-methylmalate dehydratase small subunit: leuD.
(4) D-erythro-3-Methylmalate => 2-Oxobutanoate. 2-Oxobutanoate + CO2 + NADH + H+ <=> D-erythro-3-Methylmalate + NAD+ (R00994, EC 1.1.1.85). Catalysed by 3-isopropylmalate dehydrogenase: leuB.

Further reactions
- L-Threonine => 2-Oxobutanoate. L-Threonine <=> 2-Oxobutanoate + Ammonia (R00996, EC 4.3.1.19). Catalysed by threonine dehydratase: ilvA (SMU_234).
- 3-Methyl-2-oxobutanoic acid <=> L-Valine. L-Valine + Pyruvate <=> 3-Methyl-2-oxobutanoic acid + L-Alanine (R01215, EC 2.6.1.66). Catalysed by alanine-synthesizing transaminase: yfbQ (SMU_1826).
- L-Leucine <=> 4-Methyl-2-oxopentanoate. L-Leucine + 2-Oxoglutarate <=> 4-Methyl-2-oxopentanoate + L-Glutamate (R01090, EC 2.6.1.42). Catalysed by branched-chain amino acid aminotransferase: ilvE.

Modules complete in this genome
- Valine/isoleucine biosynthesis, pyruvate => valine / 2-oxobutanoate => isoleucine (M00019)
- Isoleucine biosynthesis, threonine => 2-oxobutanoate => isoleucine (M00570)
- Leucine biosynthesis, 2-oxoisovalerate => 2-oxoisocaproate (M00432)
